One subsystem of Mycoplasmoidaceae_MAG_03_testmultiplegenomes (TheMEMOLab/SalmonMicrobialGenomeAtlas_SMGA), a genome-scale metabolic model of an organism or community that the file does not name: 7 reactions and 9 genes.

- Acetate + ATP ⇌ Acetyl phosphate + ADP in the cytosol. acetate kinase (EC 2.7.2.1, 2.7.2.15), encoded by Mycoplasmoidaceae_MAG_03__testmultiplegenomes.RAST.CDS.371 or Mycoplasmoidaceae_MAG_03__testmultiplegenomes.RAST.CDS.369 or Mycoplasmoidaceae_MAG_03__testmultiplegenomes.RAST.CDS.370.
- Acetyl-CoA + phosphate ⇌ Acetyl phosphate + CoA in the cytosol. phosphotransacetylase (EC 2.3.1.8), no gene assigned.
- D-Glyceraldehyde + H+ + NADH ⇌ Glycerol + NAD+ in the cytosol. alcohol dehydrogenase (glycerol) (EC 1.1.1.21, 1.1.1.72), no gene assigned.
- butanol + NAD+ ⇌ Butanal + H+ + NADH in the cytosol. alcohol dehydrogenase (butanol) (EC 1.1.1, 1.1.1.-), encoded by Mycoplasmoidaceae_MAG_03__testmultiplegenomes.RAST.CDS.82.
- H+ + methylglyoxal + NADPH → hydroxyacetone + NADP+ in the cytosol. Aldose Reductase (Methylglyoxal) (EC 1.1.1, 1.1.1.-), encoded by Mycoplasmoidaceae_MAG_03__testmultiplegenomes.RAST.CDS.82.
- CoA + NAD+ + Pyruvate → Acetyl-CoA + CO2 + NADH in the cytosol. pyruvate dehydrogenase (EC 1.2.1, 1.2.1.51, 1.2.4.1), encoded by (Mycoplasmoidaceae_MAG_03__testmultiplegenomes.RAST.CDS.334 or Mycoplasmoidaceae_MAG_03__testmultiplegenomes.RAST.CDS.335) or (Mycoplasmoidaceae_MAG_03__testmultiplegenomes.RAST.CDS.332 or Mycoplasmoidaceae_MAG_03__testmultiplegenomes.RAST.CDS.333) or Mycoplasmoidaceae_MAG_03__testmultiplegenomes.RAST.CDS.329.
- CoA + Pyruvate → Acetyl-CoA + Formate in the cytosol. pyruvate formate lyase (EC 2.3.1.54), no gene assigned.

Subsystem: Pyruvate metabolism